ah1_transposed_filled_constrained (YahyaFarooqi/AntiGEM): Valine, leucine, and isoleucine metabolism
Organism: Bacillus subtilis subsp. subtilis str. 168
15 reactions and 14 genes.
The model file names no subsystems; reactions are grouped by the subsystem or pathway that their identifiers have in BiGG, VMH, KEGG or MetaCyc, so a group may be only a fragment of its pathway.

- 2 Isobutyryl-CoA + O2 => 2 2-Methylprop-2-enoyl-CoA + 2 H2O in the cytosol. Acyl CoA dehydrogenase  isobutyryl CoA (EC 1.3.99.2), encoded by ydbM [BSU04520] or ldeJ [BSU18260] or fadE [BSU32820]. MetaNetX MNXR95362.
- (R)-2,3-Dihydroxy-3-methylbutanoate => 3-Methyl-2-oxobutanoate + H2O in the cytosol. Dihydroxy-acid dehydratase (2,3-dihydroxy-3-methylbutanoate) (EC 4.2.1.9), encoded by ilvD [BSU21870]. Rhea 24810, 24811; KEGG R04441; MetaNetX MNXR97358.
- 3-Methyl-2-oxobutanoate + Acetyl-CoA + H2O => 3-Carboxy-3-hydroxy-4-methylpentanoate + CoA + H+ in the cytosol. 2-isopropylmalate synthase (EC 2.3.3.13), encoded by leuA [BSU28280]. Rhea 21527, 21525; KEGG R01213; MetaNetX MNXR100879.
- 2-Isopropylmaleate + H2O <=> 3-Carboxy-3-hydroxy-4-methylpentanoate in the cytosol. 2-isopropylmalate hydratase (EC 4.2.1.33), encoded by leuC [BSU28260] and leuD [BSU28250]. Rhea 16293, 16295; KEGG R03968; MetaNetX MNXR100826.
- 2-Oxoglutarate + L-Valine <=> 3-Methyl-2-oxobutanoate + L-Glutamate in the cytosol. Valine transaminase (EC 2.6.1.42, 2.6.1.6), encoded by ilvK [BSU38550] or ilvE [BSU02390]. Rhea 24813, 24816; KEGG R01214; MetaNetX MNXR96230.
- 2-Oxoglutarate + L-Isoleucine <=> (S)-3-Methyl-2-oxopentanoate + L-Glutamate in the cytosol. Isoleucine transaminase (EC 2.6.1.42), encoded by ilvE [BSU02390] or ilvK [BSU38550]. Rhea 24803, 24802; KEGG R02199; MetaNetX MNXR96228.
- 2-Oxoglutarate + L-Leucine <=> 4-Methyl-2-oxopentanoate + L-Glutamate in the cytosol. Leucine transaminase (EC 2.6.1.42, 2.6.1.6, 2.6.1.67), encoded by ilvK [BSU38550] or ilvE [BSU02390]. Rhea 18323, 18324; KEGG R01090; MetaNetX MNXR96229.
- 3-Carboxy-2-hydroxy-4-methylpentanoate + NAD+ => 3-Carboxy-4-methyl-2-oxopentanoate + H+ + NADH in the cytosol. 3-isopropylmalate dehydrogenase (EC 1.1.1.85), encoded by leuB [BSU28270]. Rhea 10894, 10893; KEGG R04426; MetaNetX MNXR100878.
- 3-Carboxy-4-methyl-2-oxopentanoate + H+ => 4-Methyl-2-oxopentanoate + CO2 in the cytosol. 2-Oxo-4-methyl-3-carboxypentanoate decarboxylation (EC 1.1.1.85), no gene assigned. Rhea 25078, 25080; KEGG R01652; MetaNetX MNXR102180.
- 3-Carboxy-2-hydroxy-4-methylpentanoate <=> 2-Isopropylmaleate + H2O in the cytosol. 3-isopropylmalate dehydratase (EC 4.2.1.33), encoded by leuC [BSU28260] and leuD [BSU28250]. Rhea 10679, 10677; KEGG R04001; MetaNetX MNXR100827.
- (R)-2,3-Dihydroxy-3-methylbutanoate + NADP+ <=> (S)-2-Acetolactate + H+ + NADPH in the cytosol. Ketol-acid reductoisomerase (2,3-dihydroxy-3-methylbutanoate) (EC 1.1.1.86, 1.1.1.383), encoded by ilvC [BSU28290]. Rhea 22070, 22068; KEGG R04439; MetaNetX MNXR97523.
- H+ + 2 Pyruvate => (S)-2-Acetolactate + CO2 in the cytosol. Acetolactate synthase (EC 2.2.1.6), encoded by (ilvB [BSU28310] and ilvH [BSU28300]) or alsS [BSU36010]. Rhea 25252, 25251; KEGG R00226; MetaNetX MNXR95271.
- 2-Oxobutanoate + H+ + Pyruvate => (S)-2-Aceto-2-hydroxybutanoate + CO2 in the cytosol. 2-aceto-2-hydroxybutanoate synthase (EC 2.2.1.6), encoded by alsS [BSU36010] or (ilvB [BSU28310] and ilvH [BSU28300]). Rhea 27657, 27655; KEGG R08648; MetaNetX MNXR95260.
- (S)-2-Aceto-2-hydroxybutanoate + H+ + NADPH <=> (R)-2,3-Dihydroxy-3-methylpentanoate + NADP+ in the cytosol. Ketol-acid reductoisomerase (2-Acetolactate) (EC 1.1.1.86), encoded by ilvC [BSU28290]. Rhea 13496, 13494; MetaNetX MNXR100902.
- (R)-2,3-Dihydroxy-3-methylpentanoate => (S)-3-Methyl-2-oxopentanoate + H2O in the cytosol. Dihydroxy-acid dehydratase (2,3-dihydroxy-3-methylpentanoate) (EC 4.2.1.9), encoded by ilvD [BSU21870]. Rhea 27694, 27696; KEGG R05070; MetaNetX MNXR97359.